Heme synthesis in Eubacterium rectale ERR1204052
Subsystem of AGORA2 Eubacterium rectale ERR1204052, a genome-scale metabolic model of Eubacterium rectale ERR1204052, version 2.01. It holds 7 reactions and 3 genes.

1. Ferrochelatase, Cytosol (FCLTc)
   Fe2+ + Protoporphyrin → 2 H+ + Protoheme  (cytosol)

2. glutamate-1-semialdehyde aminotransferase (G1SAT), EC 5.4.3.8
   L-Glutamate 1-semialdehyde ⇌ 5-Amino-4-oxopentanoate  (cytosol)

3. Porphobilinogen Synthase (PPBNGS), EC 4.2.1.24
   2 5-Amino-4-oxopentanoate → 2 H2O + H+ + Porphobilinogen  (cytosol)

4. Hydroxymethylbilane Synthase (HMBS), EC 2.5.1.61, 4.3.1.8
   H2O + 4 Porphobilinogen → Hydroxymethylbilane + 4 Ammonium  (cytosol)
   Genes: ERR1204052.contigs.RAST.CDS.895

5. Uroporphyrinogen-Iii Synthase (UPP3S), EC 4.2.1.75
   Hydroxymethylbilane → H2O + Uroporphyrinogen III  (cytosol)
   Genes: ERR1204052.contigs.RAST.CDS.894

6. Uroporphyrinogen Decarboxylase (Uroporphyrinogen Iii) (UPPDC1), EC 4.1.1.37
   4 H+ + Uroporphyrinogen III → 4 CO2 + Coproporphyrinogen III  (cytosol)

7. Coproporphyrinogen Oxidase (O2 Required) (CPPPGO), EC 1.3.3.3
   Coproporphyrinogen III + 2 H+ + O2 → 2 CO2 + 2 H2O + Protoporphyrinogen IX  (cytosol)
   Genes: ERR1204052.contigs.RAST.CDS.691

Genes: ERR1204052.contigs.RAST.CDS.691, ERR1204052.contigs.RAST.CDS.895, ERR1204052.contigs.RAST.CDS.894